Lactobacillus plantarum strain ATCC 8014 (Tjmoutinho/Lactobacillus), a genome-scale metabolic model of Lactiplantibacillus plantarum: subsystems with one or two reactions
The model file names no subsystems; reactions are grouped by the subsystem or pathway that their identifiers have in BiGG, VMH, KEGG or MetaCyc, so a group may be only a fragment of its pathway.

Biosynthesis of siderophore group nonribosomal peptides
1. Isochorismate pyruvate-hydrolase (rxn02177_c), EC 3.3.2.1
   H2O + Isochorismate -> Pyruvate + 2,3-Dihydroxy-2,3-dihydrobenzoate  (cytosol)
   Genes: 1590_._586_._peg_._2947

Limonene and pinene degradation
1. trans-2-Methyl-5-isopropylhexa-2,5-dienal dehydrogenase (rxn04271_c), EC 1.2.1.-
   H2O + NAD + trans-2-Methyl-5-isopropylhexa-2,5-dienal <-> NADH + 2 H+ + trans-2-Methyl-5-isopropylhexa-2,5-dienoic acid  (cytosol)
   Genes: 1590_._586_._peg_._927
2. cis-2-Methyl-5-isopropylhexa-2,5-dienal dehydrogenase (rxn04270_c), EC 1.2.1.-
   H2O + NAD + cis-2-Methyl-5-isopropylhexa-2,5-dienal <-> NADH + 2 H+ + cis-2-Methyl-5-isopropylhexa-2,5-dienoic acid  (cytosol)
   Genes: 1590_._586_._peg_._927

S-adenosyl-L-methionine cycle I
1. S-ribosylhomocysteine lyase (rxn05958_c), EC 4.4.1.21
   S-Ribosylhomocysteine -> Homocysteine + 4-5-dihydroxy-2-3-pentanedione  (cytosol)
   Genes: 1590_._586_._peg_._2182

superpathway of purines degradation in plants
1. Guanosine aminohydrolase (rxn01547_c), EC 3.5.4.15
   H2O + H+ + Guanosine <-> NH3 + Xanthosine  (cytosol)
   Genes: 1590_._586_._peg_._914

homospermidine biosynthesis
1. Spermidine:putrescine 4-aminobutyltransferase (propane-1,3-diamine-forming) (rxn01405_c), EC 2.5.1.44, 2.5.1.45
   Putrescine + Spermidine <-> 1,3-Propanediamine + Homospermidine  (cytosol)
   Genes: 1590_._586_._peg_._981

(aminomethyl)phosphonate degradation
1. diphosphate phosphohydrolase (rxn00001_c), EC 3.6.1.1
   H2O + PPi -> 2 Phosphate + H+  (cytosol)
   Genes: 1590_._586_._peg_._3114

Tropane, piperidine and pyridine alkaloid biosynthesis
1. Putrescine:putrescine 4-aminobutyltransferase (ammonia-forming) (rxn00015_c), EC 2.5.1.44
   2 Putrescine <-> NH3 + Homospermidine  (cytosol)
   Genes: 1590_._586_._peg_._981

Ascorbate and aldarate metabolism
1. galactarate hydro-lyase (5-dehydro-4-deoxy-D-glucarate-forming) (rxn03887_c), EC 4.2.1.42
   D-Mucic acid -> H2O + 5-Dehydro-4-deoxy-D-glucarate  (cytosol)
   Genes: 1590_._586_._peg_._2576
2. rxn07493 (rxn07493_c), EC 2.7.7.-, 2.7.7.69
   Phosphate + H+ + GDP-L-galactose <-> GDP + L-Galactose 1-phosphate  (cytosol)
   Genes: 1590_._586_._peg_._3144

2-deoxy-D-glucose 6-phosphate degradation
1. 2-deoxy-D-gluconate 3-dehydrogenase (rxn02842_c), EC 1.1.1.125
   NAD + 2-Deoxy-D-gluconate <-> NADH + H+ + 3-Dehydro-2-deoxy-D-gluconate  (cytosol)
   Genes: 1590_._586_._peg_._1730

Inositol phosphate metabolism
1. 1D-myo-Inositol 1-phosphate phosphohydrolase (rxn00881_c), EC 3.1.3.25
   H2O + Inositol 1-phosphate -> Phosphate + L-Inositol  (cytosol)
   Genes: 1590_._586_._peg_._635
2. 1D-myo-Inositol 4-phosphate phosphohydrolase (rxn00882_c), EC 3.1.3.25
   H2O + Inositol 4-phosphate -> Phosphate + L-Inositol  (cytosol)
   Genes: 1590_._586_._peg_._635

pyruvate fermentation to opines
1. N-(D-1-carboxyethyl)-beta-alanine:NAD+ oxidoreductase (beta-alanine-forming) (rxn00655_c), EC 1.5.1.26
   H2O + NAD + beta-Alanopine <-> NADH + Pyruvate + H+ + beta-Alanine  (cytosol)
   Genes: 1590_._586_._peg_._3140

L-proline biosynthesis II (from arginine)
1. L-Citrulline N5-carbamoyldihydrolase (rxn00465_c), EC 3.5.1.20
   H2O + 2 H+ + Citrulline <-> CO2 + NH3 + Ornithine  (cytosol)
   Genes: 1590_._586_._peg_._1620 or 1590_._586_._peg_._1762 or 1590_._586_._peg_._65 or 1590_._586_._peg_._928

poly(ribitol phosphate) wall teichoic acid biosynthesis I (B. subtilis)
1. UDP-N-acetyl-D-mannosamine:N-acetyl-beta-D-glucosaminyldiphosphoundecaprenol beta-1,4-N-acetylmannosaminyltransferase (rxn03852_c), EC 2.4.1.187
   UDP-N-acetyl-D-mannosamine + Undecaprenyl diphospho N-acetyl-glucosamine <-> UDP + N-Acetyl-beta-D-mannosaminyl-1,4-N-acetyl-D- glucosaminyldiphosphoundecaprenol  (cytosol)
   Genes: 1590_._586_._peg_._1983

fructan biosynthesis
1. sucrose:sucrose 1'-beta-D-fructosyltransferase (rxn00012_c), EC 2.4.1.99
   2 Sucrose <-> D-Glucose + 1F-beta-D-Fructosylsucrose  (cytosol)
   Genes: 1590_._586_._peg_._1096 or 1590_._586_._peg_._1984

glycerol degradation I
1. glycerol transport in/out via diffusion reversible (rxn05581_c)
   Glycerol [cytosol] <-> Glycerol [extracellular]
   Genes: 1590_._586_._peg_._103 or 1590_._586_._peg_._155 or 1590_._586_._peg_._1673 or 1590_._586_._peg_._2558 or 1590_._586_._peg_._333

citrate lyase activation
1. ATP:3'-dephospho-CoA 5-triphosphoribosyltransferase (rxn09320_c), EC 2.4.2.52, 2.7.8.25
   ATP + Dephospho-CoA <-> Adenine + 2'-(5''-triphosphoribosyl)-3'-dephospho-CoA  (cytosol)
   Genes: 1590_._586_._peg_._830

Clavulanic acid biosynthesis
1. rxn03762 (rxn03762_c), EC 2.5.1.66
   L-Arginine + Glyceraldehyde3-phosphate <-> Phosphate + H+ + L-N2-(2-Carboxyethyl)arginine  (cytosol)
   Genes: 1590_._586_._peg_._418 or 1590_._586_._peg_._818

Synthesis and degradation of ketone bodies
1. acetyl-CoA:acetoacetyl-CoA C-acetyltransferase (thioester-hydrolysing, carboxymethyl-forming) (rxn01454_c), EC 2.3.3.10, 4.1.3.5
   H2O + Acetyl-CoA + Acetoacetyl-CoA -> CoA + H+ + HMG-CoA  (cytosol)
   Genes: 1590_._586_._peg_._557

Arachidonic acid metabolism
1. Glutathione: 15-HPETE oxidoreductase (rxn04841_c), EC 1.11.1.9
   2 GSH + 15(S)-HPETE <-> H2O + Oxidized glutathione + 15(S)-HETE  (cytosol)
   Genes: 1590_._586_._peg_._200
2. Glutathione: 5-HPETE oxidoreductase (rxn04840_c), EC 1.11.1.9
   2 GSH + 5(S)-HPETE <-> H2O + Oxidized glutathione + 5-HETE  (cytosol)
   Genes: 1590_._586_._peg_._200

Ether lipid metabolism
1. rxn07261 (rxn07261_c), EC 2.7.8.1
   CMP + 2 H+ + Plasmenylethanolamine <-> CDPethanolamine + 1-Alkenyl-2-acylglycerol  (cytosol)
   Genes: 1590_._586_._peg_._676
2. CDPethanolamine:1-alkyl-2-acylglycerol ethanolaminephosphotransferase (rxn07100_c), EC 2.7.8.1
   CDPethanolamine + 1-Alkyl-2-acylglycerol <-> CMP + 2 H+ + 1-Alkyl-2-acylglycerophosphoethanolamine  (cytosol)
   Genes: 1590_._586_._peg_._676

Lipoic acid metabolism
1. ATP:lipoate adenylyltransferase (rxn07584_c), EC 2.7.7.63
   ATP + Lipoate <-> PPi + Lipoyl-AMP  (cytosol)
   Genes: 1590_._586_._peg_._1061 or 1590_._586_._peg_._988

succinoglycan biosynthesis
1. UDP galactose:undecaprenyl-phosphate galactose phosphotransferase (rxn01119_c), EC 2.7.8.6
   UDP-galactose + Undecaprenylphosphate <-> UMP + alpha-D-Galactosyl-diphosphoundecaprenol  (cytosol)
   Genes: 1590_._586_._peg_._2583 or 1590_._586_._peg_._595

Polycyclic aromatic hydrocarbon degradation
1. rxn03921 (rxn03921_c), EC 1.2.1.-
   H2O + NAD + 1-Hydroxy-2-naphthaldehyde <-> NADH + 2 H+ + 1-Hydroxy-2-naphthoate  (cytosol)
   Genes: 1590_._586_._peg_._927
2. 2-formylbenzoate:NAD+ oxidoreductase (rxn03915_c), EC 1.2.1.78
   H2O + NAD + o-Formylbenzoic acid <-> NADH + 2 H+ + Phthalate  (cytosol)
   Genes: 1590_._586_._peg_._927

Chloroalkane and chloroalkene degradation
1. trans-3-Chloro-2-propene-1-ol:NAD+ oxidoreductase (rxn14054_c), EC 1.1.1.1
   NAD + trans-3-Chloro-2-propene-1-ol <-> NADH + H+ + 3-Chloroallyl aldehyde  (cytosol)
   Genes: 1590_._586_._peg_._1188 or 1590_._586_._peg_._1327 or 1590_._586_._peg_._1872 or 1590_._586_._peg_._288 or 1590_._586_._peg_._2953
2. cis-3-Chloro-2-propene-1-ol:NAD+ oxidoreductase (rxn14089_c), EC 1.1.1.1
   NAD + cis-3-Chloro-2-propene-1-ol <-> NADH + H+ + cis-3-Chloroallyl aldehyde  (cytosol)
   Genes: 1590_._586_._peg_._1188 or 1590_._586_._peg_._1327 or 1590_._586_._peg_._1872 or 1590_._586_._peg_._288 or 1590_._586_._peg_._2953

Flavone and flavonol biosynthesis
1. S-Adenosyl-L-methionine:5,7,4'-trihydroxyflavone 4'-O-methyltransferase (rxn02548_c), EC 2.1.1.75
   S-Adenosyl-L-methionine + Apigenin <-> S-Adenosyl-homocysteine + H+ + Acacetin  (cytosol)
   Genes: 1590_._586_._peg_._1452 or 1590_._586_._peg_._2982

Butanoate metabolism
1. (R)-Acetoin racemase (rxn02115_c), EC 5.1.2.4
   ACTN <-> (S)-Acetoin  (cytosol)
   Genes: 1590_._586_._peg_._2916

rubber biosynthesis
1. Farnesyl diphosphate:Isopentenyl diphosphate farnesyl cistransferase (rxn03843_c), EC 2.5.1.-
   Isopentenyldiphosphate + Farnesyldiphosphate -> PPi + H+ + trans,trans,cis-Geranylgeranyl diphosphate  (cytosol)
   Genes: 1590_._586_._peg_._542

Nitrogen metabolism
1. nitrite:NADP+ oxidoreductase (rxn00572_c), EC 1.7.1.2, 1.7.1.3
   H2O + NADP + Nitrite <-> NADPH + H+ + Nitrate  (cytosol)
   Genes: 1590_._586_._peg_._1545

sophoraflavanone G biosynthesis
1. dimethylallyl-diphosphate:leachianone-G 2''-dimethylallyltransferase (rxn14090_c), EC 2.5.1.71
   DMAPP + Leachianone G <-> PPi + H+ + Sophoraflavanone G  (cytosol)
   Genes: 1590_._586_._peg_._2877

galactitol degradation
1. galactitol-1-phosphate:NAD+ oxidoreductase (rxn03489_c), EC 1.1.1.251
   NAD + Galactitol 1-phosphate <-> NADH + L-Tagatose 6-phosphate  (cytosol)
   Genes: 1590_._586_._peg_._1771

glycerol degradation V
1. Phosphoenolpyruvate:glycerone phosphotransferase (rxn00745_c), EC 2.7.1.121
   Phosphoenolpyruvate + Glycerone <-> Pyruvate + Glycerone-phosphate  (cytosol)
   Genes: 1590_._586_._peg_._154 or 1590_._586_._peg_._154 or 1590_._586_._peg_._153 or (1590_._586_._peg_._151 or 1590_._586_._peg_._152)

Fatty Acid Degradation
1. primary_alcohol:NAD+ oxidoreductase (rxn05871_c), EC 1.1.1.1, 1.1.1.71
   NAD + 1-Alcohol <-> NADH + H+ + RCHO  (cytosol)
   Genes: 1590_._586_._peg_._1188 or 1590_._586_._peg_._1327 or 1590_._586_._peg_._1872 or 1590_._586_._peg_._288 or 1590_._586_._peg_._2953
2. Acetyl-CoA:acetyl-CoA C-acetyltransferase (rxn00178_c), EC 2.3.1.9
   2 Acetyl-CoA -> CoA + Acetoacetyl-CoA  (cytosol)

heterolactic fermentation
1. rxn11040 (rxn11040_c), EC 1.1.1.343, 1.1.1.44
   NAD + 6-Phospho-D-gluconate <-> NADH + CO2 + D-Ribulose5-phosphate  (cytosol)
   Genes: 1590_._586_._peg_._2601 or 1590_._586_._peg_._2845

ATP biosynthesis
1. F(1)-ATPase (rxn10042_c), EC 3.6.3.14, 7.1.2.2
   ADP [cytosol] + Phosphate [cytosol] + 4 H+ [extracellular] <-> H2O [cytosol] + ATP [cytosol] + 3 H+ [cytosol]
   Genes: 1590_._586_._peg_._819 and 1590_._586_._peg_._820 and 1590_._586_._peg_._821 and 1590_._586_._peg_._822

D-Alanine metabolism
1. alanine racemase (rxn00283_c), EC 5.1.1.1
   L-Alanine <-> D-Alanine  (cytosol)
   Genes: 1590_._586_._peg_._430 or (1590_._586_._peg_._2827 or 1590_._586_._peg_._2828)
2. D-AlanineD-Alanine ligase (ADP-forming) (rxn00851_c), EC 6.3.2.4
   ATP + 2 D-Alanine -> ADP + Phosphate + H+ + Ala-Ala  (cytosol)

Lipopolysaccharide biosynthesis
1. CTP:3-deoxy-D-manno-octulosonate cytidylyltransferase (rxn02405_c), EC 2.7.7.38
   CTP + KDO -> PPi + H+ + CMP-KDO  (cytosol)
   Genes: 1590_._586_._peg_._541

superpathway of methylglyoxal degradation
1. D-lactate dehydrogenase (rxn08783_c), EC 1.1.-.-, 1.1.2.4, 1.1.5.-
   D-Lactate + Ubiquinone-8 -> Pyruvate + Ubiquinol-8  (cytosol)
   Genes: 1590_._586_._peg_._2274 or 1590_._586_._peg_._548

aerobic respiration I (cytochrome c)
1. dihydronicotinamide adenine dinucleotide-coenzyme Q reductase (rxn08975_c), EC 1.6.5.2, 1.6.5.3, 1.6.5.9
   NADH + H+ + Ubiquinone-8 -> NAD + Ubiquinol-8  (cytosol)
   Genes: 1590_._586_._peg_._274

dibenzothiophene desulfurization
1. 2'-hydroxybiphenyl-2-sulfinate sulfohydrolase (rxn05060_c), EC 3.13.1.3
   H2O + 2'-Hydroxybiphenyl-2-sulfinate <-> Sulfite + 2-Biphenylol  (cytosol)
   Genes: 1590_._586_._peg_._158 or 1590_._586_._peg_._173 or 1590_._586_._peg_._176 or 1590_._586_._peg_._1839

lactose degradation II
1. 3-Ketolactose galactohydrolase (rxn03273_c), EC 3.2.1.23
   H2O + 3-Ketolactose <-> beta-D-Glucose + 3-Keto-beta-D-galactose  (cytosol)
   Genes: 1590_._586_._peg_._1701

Carotenoid biosynthesis
1. violaxanthin-neoxanthin isomerase (epoxide-opening) (rxn04757_c), EC 5.3.99.9
   Violaxanthin <-> Neoxanthin  (cytosol)
   Genes: 1590_._586_._peg_._1448 or 1590_._586_._peg_._2067
2. violaxanthin-neoxanthin isomerase (epoxide-opening) (rxn04760_c), EC 5.3.99.9
   9'-cis-Neoxanthin <-> 9-cis-Violaxanthin  (cytosol)
   Genes: 1590_._586_._peg_._1448 or 1590_._586_._peg_._2067

Cyanoamino acid metabolism
1. (Z)-phenylacetaldehyde-oxime hydro-lyase (rxn07454_c), EC 4.99.1.7
   (Z)-Phenylacetaldehyde oxime <-> H2O + Benzyl cyanide  (cytosol)
   Genes: 1590_._586_._peg_._430

ophiobolin F biosynthesis
1. geranylgeranyl-diphosphate:isopentenyl-diphosphate transtransferase (rxn05287_c), EC 2.5.1.81
   Isopentenyldiphosphate + Geranylgeranyl diphosphate -> PPi + H+ + pendp  (cytosol)
   Genes: (1590_._586_._peg_._2434 or 1590_._586_._peg_._2466) or 1590_._586_._peg_._2435

Metabolism of xenobiotics by cytochrome P450
1. Trichloroethanol:NAD+ oxidoreductase (rxn04908_c), EC 1.1.1.1
   NADH + H+ + Chloral hydrate <-> H2O + NAD + Trichloroethanol  (cytosol)
   Genes: 1590_._586_._peg_._1188 or 1590_._586_._peg_._1327 or 1590_._586_._peg_._1872 or 1590_._586_._peg_._288 or 1590_._586_._peg_._2953

Glycosphingolipid biosynthesis - ganglio series
1. CMP-N-acetylneuraminate:alpha-N-acetylneuraminyl-2,3-beta-D-galactoside alpha-2,8-N-acetylneuraminyltransferase (rxn06735_c), EC 2.4.99.8
   CMP-N-acetylneuraminate + GM3 <-> CMP + H+ + GD3  (cytosol)
   Genes: 1590_._586_._peg_._2898
2. D-Galactosyl-N-acetyl-D-galactosaminyl-(N-acetylneuraminyl)-D- galactosyl-D-glucosylceramide galactohydrolase (rxn11612_c), EC 3.2.1.23
   H2O + GM1 <-> Galactose + GM2  (cytosol)
   Genes: 1590_._586_._peg_._1701

Benzoate degradation
1. 4-Carboxymuconolactone carboxy-lyase (rxn02483_c), EC 4.1.1.44
   H+ + 4-Carboxymuconolactone -> CO2 + 3-oxoadipate-enol-lactone  (cytosol)
   Genes: 1590_._586_._peg_._1168 or 1590_._586_._peg_._1414
2. 4-hydroxybenzoate,NADPH:oxygen oxidoreductase (1-hydroxylating, decarboxylating) (rxn00963_c), EC 1.14.13.64
   H2O + NADP + CO2 + Quinol -> NADPH + O2 + 2 H+ + 4-Hydroxybenzoate  (cytosol)

L-methionine salvage from L-homocysteine
1. S-methylmethionine homocysteine transmethylase (rxn08703_c), EC 2.1.1.10
   Homocysteine + S-Methyl-L-methionine <-> 2 L-Methionine + H+  (cytosol)
   Genes: 1590_._586_._peg_._2643

Zeatin biosynthesis
1. 2-Isopentenyl-diphosphate:ATP delta2-isopentenyltransferase (rxn07841_c), EC 2.5.1.-, 2.5.1.112
   ATP + DMAPP <-> PPi + H+ + Isopentenyl-ATP  (cytosol)
   Genes: 1590_._586_._peg_._1568
2. 2-Isopentenyl-diphosphate:ADP delta2-isopentenyltransferase (rxn07842_c), EC 2.5.1.-, 2.5.1.112
   ADP + DMAPP <-> PPi + H+ + Isopentenyl-ADP  (cytosol)
   Genes: 1590_._586_._peg_._1568

vicianin bioactivation
1. rxn02604 (rxn02604_c), EC 3.2.1.119
   Mandelonitrile + Vicianose <-> H2O + (R)-Vicianin  (cytosol)
   Genes: 1590_._586_._peg_._1832 or 1590_._586_._peg_._1836

L-lysine biosynthesis V
1. rxn04658 (rxn04658_c), EC 1.2.1.-
   NADPH + H+ + N2-Acetyl-L-aminoadipyl-delta-phosphate -> NADP + Phosphate + N2-Acetyl-L-aminoadipate semialdehyde  (cytosol)
   Genes: 1590_._586_._peg_._927

Sesquiterpenoid and triterpenoid biosynthesis
1. (2E,6E)-farnesyl-diphosphate lyase [(3E,6E)-alpha-farnesene-forming] (rxn14294_c), EC 4.2.3.46
   Farnesyldiphosphate <-> PPi + H+ + alpha-Farnesene  (cytosol)
   Genes: 1590_._586_._peg_._528

Drug metabolism - other enzymes
1. 5-fluorouridine monophosphate:diphosphate phospho-alpha-D-ribosyl-transferase (rxn11759_c), EC 2.4.2.10
   PRPP + 5-FU <-> PPi + 5-Fluorouridine monophosphate  (cytosol)
   Genes: 1590_._586_._peg_._1052
2. 5'-deoxy-5-fluorocytidine aminohydrolase (rxn11749_c), EC 3.5.4.5
   H2O + H+ + 5'-Deoxy-5-fluorocytidine <-> NH3 + Doxifluridine  (cytosol)
   Genes: 1590_._586_._peg_._2895

Styrene degradation
1. AMID5 (rxn03839_c), EC 3.5.1.4
   H2O + Acrylamide -> NH3 + Acrylate  (cytosol)
   Genes: 1590_._586_._peg_._367

C5-Branched dibasic acid metabolism
1. methyloxaloacetate carboxy-lyase (2-oxobutanoate-forming) (rxn00736_c), EC 4.1.1.3
   CO2 + 2-Oxobutyrate <-> H+ + Methyloxaloacetate  (cytosol)
   Genes: 1590_._586_._peg_._3017

Tyrosine metabolism
1. 4-Hydroxyphenylpyruvate:oxygen oxidoreductase (decarboxylating) (rxn00033_c), EC 1.2.3.13
   O2 + 2 p-hydroxyphenylpyruvate <-> 2 CO2 + 2 4-Hydroxyphenylacetate  (cytosol)
   Genes: 1590_._586_._peg_._1809 or 1590_._586_._peg_._1811 or 1590_._586_._peg_._2252 or 1590_._586_._peg_._2254 or 1590_._586_._peg_._2255 or 1590_._586_._peg_._977
2. 3,4-Dihydroxyphenylethyleneglycol:NAD+ oxidoreductase (rxn03333_c), EC 1.1.1.1
   NAD + 3,4-Dihydroxyphenylethyleneglycol <-> NADH + H+ + 3,4-Dihydroxymandelaldehyde  (cytosol)
   Genes: 1590_._586_._peg_._1188 or 1590_._586_._peg_._1327 or 1590_._586_._peg_._1872 or 1590_._586_._peg_._288 or 1590_._586_._peg_._2953

sedoheptulose bisphosphate bypass
1. ATP:Sedoheptulose 7-phosphate 1-phosphotransferase (rxn01343_c), EC 2.7.1.11
   ATP + Sedoheptulose7-phosphate <-> ADP + H+ + Sedoheptulose 1,7-bisphosphate  (cytosol)
   Genes: 1590_._586_._peg_._3168 or (1590_._586_._peg_._2393 or 1590_._586_._peg_._2669)

pentose phosphate pathway (oxidative branch) I
1. D-glucose-6-phosphate:NADP+ 1-oxidoreductase (rxn00604_c), EC 1.1.1.363, 1.1.1.49
   NADP + D-glucose-6-phosphate <-> NADPH + H+ + 6-phospho-D-glucono-1-5-lactone  (cytosol)
   Genes: 1590_._586_._peg_._1018

superpathway of pentose and pentitol degradation
1. D-Arabinonate hydro-lyase (rxn02172_c), EC 4.2.1.5
   D-Arabinonate <-> H2O + 2-Dehydro-3-deoxy-D-xylonate  (cytosol)
   Genes: 1590_._586_._peg_._130

L-isoleucine degradation I
1. (S)-3-methyl-2-oxopentanoate:NAD+ 2-oxidoreductase (CoA-methylbutanoylating) (rxn02269_c), EC 1.2.1.-, 1.2.1.25
   NAD + CoA + 3MOP -> NADH + CO2 + 2-Methylbutyryl-CoA  (cytosol)

superpathway of ergosterol biosynthesis I
1. Squalene synthase (rxn04147_c), EC 2.5.1.21
   NADP + 2 PPi + H+ + Supraene -> NADPH + 2 Farnesyldiphosphate  (cytosol)

L-leucine degradation I
1. 4-methyl-2-oxopentanoate:NAD+ oxidoreductase (CoA-mehtylpropanoylating) (rxn01207_c), EC 1.2.1.25
   NAD + CoA + 4MOP -> NADH + CO2 + Isovaleryl-CoA  (cytosol)

enterobacterial common antigen biosynthesis
1. UDP-N-acetyl-D-glucosamine:undecaprenyl-phosphate N-acetyl-D-glucosamine phosphotransferase (rxn08040_c), EC 2.7.8.33
   UDP-N-acetylglucosamine + Undecaprenylphosphate -> UMP + Undecaprenyl diphospho N-acetyl-glucosamine  (cytosol)